Model Exported from COBRA Toolbox (hongzhonglu/yeast_GEM_multi_omics_analysis): Fatty acid ester pathway
Organism: Saccharomyces cerevisiae S288C
35 reactions and 26 genes.

1. alcohol acyltransferase (hexanoyl-CoA)
   ethanol + hexanoyl-CoA ⇌ coenzyme A + ethyl hexanoate  (cytoplasm)
   Genes: EHT1 or EEB1
   Note: added for FA ester pathways (PR #190)

2. alcohol acyltransferase (octanoyl-CoA)
   ethanol + octanoyl-CoA ⇌ coenzyme A + ethyl octanoate  (cytoplasm)
   Genes: EHT1 or EEB1
   Note: added for FA ester pathways (PR #190)

3. alcohol acyltransferase (butyryl-CoA)
   ethanol + butanoyl-CoA ⇌ coenzyme A + ethyl butanoate  (cytoplasm)
   Genes: EHT1 or EEB1
   Note: added for FA ester pathways (PR #190)

4. alcohol acetyltransferase (hexanol)
   acetyl-CoA + hexanol ⇌ coenzyme A + hexyl acetate  (cytoplasm)
   Genes: ATF2 or ATF1 or EAT1
   Note: added for FA ester pathways (PR #190)

5. alcohol acyltransferase (decanoyl-CoA)
   ethanol + decanoyl-CoA ⇌ coenzyme A + ethyl decanoate  (cytoplasm)
   Genes: EHT1 or EEB1
   Note: added for FA ester pathways (PR #190)

6. mitochondrial ethanol O-acetyltransferase
   acetyl-CoA + ethanol → coenzyme A + ethyl acetate  (cytoplasm)
   Genes: EAT1
   Note: added for FA ester pathways (PR #190)

7. pyruvate decarboxylase (aldedyde-forming)
   2-oxobutanoate + H+ → carbon dioxide + propanal  (cytoplasm)
   Genes: PDC6 or PDC1 or PDC5
   Note: added for FA ester pathways (PR #190)

8. aldehyde dehydrogenase (1-propanol, NAD)
   H+ + NADH + propanal → NAD + propanol  (cytoplasm)
   Genes: ADH5 or SFA1 or ADH1
   Note: added for FA ester pathways (PR #190)

9. alcohol acetyltransferase (propanol)
   acetyl-CoA + propanol → coenzyme A + propyl acetate  (cytoplasm)
   Genes: ATF2 or ATF1 or EAT1
   Note: added for FA ester pathways (PR #190)

10. aldehyde dehydrogenase (1-propanol, NADP)
   H+ + NADPH + propanal → NADP(+) + propanol  (cytoplasm)
   Genes: ADH7 or YPR1 or ADH6
   Note: added for FA ester pathways (PR #190)

11. aldehyde dehydrogenase
   H2O + NAD + propanal ⇌ H+ + NADH + propionate  (cytoplasm)
   Genes: ALD2 or ALD3 or ALD4
   Note: added for FA ester pathways (PR #190)

12. aldehyde dehydrogenase (1-propanol, NAD)
   H+ + NADH + propanal → NAD + propanol  (cytoplasm)
   Genes: ADH4 or ADH3
   Note: added for FA ester pathways (PR #190)

13. 2-oxo acid decarboxylase
   4-methylthio-2-oxobutanoate + H+ ⇌ carbon dioxide + methional  (cytoplasm)
   Genes: ARO9
   Note: added for FA ester pathways (PR #190)

14. aldehyde dehydrogenase (methionol, NAD)
   H+ + NADH + methional → NAD + methionol  (cytoplasm)
   Genes: ADH5 or SFA1 or ADH1
   Note: added for FA ester pathways (PR #190)

15. alcohol acetyltransferase (methionol)
   acetyl-CoA + methionol → coenzyme A + methionyl acetate  (cytoplasm)
   Genes: ATF2 or ATF1 or EAT1
   Note: added for FA ester pathways (PR #190)

16. aldehyde dehydrogenase (methionol, NADP)
   H+ + NADPH + methional → NADP(+) + methionol  (cytoplasm)
   Genes: ADH7 or YPR1 or ADH6
   Note: added for FA ester pathways (PR #190)

17. aldehyde dehydrogenase (methionol, NAD)
   H+ + NADH + methional → NAD + methionol  (cytoplasm)
   Genes: ADH4 or ADH3
   Note: added for FA ester pathways (PR #190)

18. pyruvate decarboxylase (hydroxy-phenyl)
   3-(4-hydroxyphenyl)pyruvate + H+ → carbon dioxide + (4-hydroxyphenyl)acetaldehyde  (cytoplasm)
   Genes: PDC6 or PDC1 or PDC5
   Note: added for FA ester pathways (PR #190)

19. aldehyde dehydrogenase (tyrosol, NAD)
   H+ + NADH + (4-hydroxyphenyl)acetaldehyde → NAD + tyrosol  (cytoplasm)
   Genes: ADH5 or SFA1 or ADH1
   Note: added for FA ester pathways (PR #190)

20. alcohol acetyltransferase (tyrosol)
   acetyl-CoA + tyrosol → coenzyme A + tyrosyl acetate  (cytoplasm)
   Genes: ATF2 or ATF1 or EAT1
   Note: added for FA ester pathways (PR #190)

21. aldehyde dehydrogenase (tyrosol, NADP)
   H+ + NADPH + (4-hydroxyphenyl)acetaldehyde → NADP(+) + tyrosol  (cytoplasm)
   Genes: ADH7 or YPR1 or ADH6
   Note: added for FA ester pathways (PR #190)

22. aldehyde dehydrogenase (tyrosol, NAD)
   H+ + NADH + (4-hydroxyphenyl)acetaldehyde → NAD + tyrosol  (cytoplasm)
   Genes: ADH4 or ADH3
   Note: added for FA ester pathways (PR #190)

23. short-chain-fatty-acid-CoA ligase (propionate)
   ATP + coenzyme A + propionate ⇌ AMP + diphosphate + propionyl-CoA  (cytoplasm)
   Genes: FAA1 or FAA2 or FAA3 or FAA4
   Note: added for FA ester pathways (PR #190)

24. alcohol acyltransferase (propionyl-CoA)
   ethanol + propionyl-CoA ⇌ coenzyme A + ethyl propionate  (cytoplasm)
   Genes: EHT1 or EEB1
   Note: added for FA ester pathways (PR #190)

25. ethyl-(2S)-lactate esterase, c
   (S)-lactate + ethanol + H+ ⇌ H2O + ethyl (2S)-lactate  (cytoplasm)
   Genes: IAH1
   Note: Volatile esters and polyphosphate curation (PR #337)

26. ethyl-(2R)-lactate esterase, c
   (R)-lactate + ethanol + H+ ⇌ H2O + ethyl (2R)-lactate  (cytoplasm)
   Genes: IAH1
   Note: Volatile esters and polyphosphate curation (PR #337)

27. diethyl-succinate esterase, c
   2 ethanol + 2 H+ + succinate ⇌ 2 H2O + diethyl succinate  (cytoplasm)
   Genes: IAH1
   Note: Volatile esters and polyphosphate curation (PR #337)

28. monoethyl-succinate esterase, c
   ethanol + H+ + succinate ⇌ H2O + monoethyl succinate  (cytoplasm)
   Genes: IAH1
   Note: Volatile esters and polyphosphate curation (PR #337)

29. ethyl-benzoate esterase, c
   ethanol + H+ + Benzoate ⇌ H2O + ethyl benzoate  (cytoplasm)
   Genes: IAH1
   Note: Volatile esters and polyphosphate curation (PR #337)

30. ethyl-pyruvate esterase, c
   ethanol + H+ + pyruvate ⇌ H2O + ethyl pyruvate  (cytoplasm)
   Genes: IAH1
   Note: Volatile esters and polyphosphate curation (PR #337)

31. benzyl-acetate esterase, c
   acetate + H+ + benzyl alcohol ⇌ H2O + benzyl acetate  (cytoplasm)
   Genes: IAH1
   Note: Volatile esters and polyphosphate curation (PR #337)

32. isobutyraldehyde dehydrogenase, c
   H2O + isobutyraldehyde + NAD ⇌ 2 H+ + NADH + isobutyrate  (cytoplasm)
   Genes: ALD4 or ALD6
   Note: Volatile esters and polyphosphate curation (PR #337)

33. ethyl-isobutyrate esterase, c
   ethanol + H+ + isobutyrate ⇌ H2O + ethyl isobutyrate  (cytoplasm)
   Genes: IAH1
   Note: Volatile esters and polyphosphate curation (PR #337)

34. 2-methylbutanal dehydrogenase, c
   2-methylbutanal + H2O + NAD ⇌ 2 H+ + NADH + 2-methylbutyrate  (cytoplasm)
   Genes: ALD4 or ALD6
   Note: Volatile esters and polyphosphate curation (PR #337)

35. ethyl-2-methylbutyrate esterase, c
   ethanol + H+ + 2-methylbutyrate ⇌ H2O + ethyl 2-methylbutyrate  (cytoplasm)
   Genes: IAH1
   Note: Volatile esters and polyphosphate curation (PR #337)

Genes: EHT1, EEB1, ATF2, ATF1, EAT1, PDC6, PDC1, PDC5, ADH5, SFA1, ADH1, ADH4, ADH3, ADH7, YPR1, ADH6, ARO9, ALD2, ALD3, ALD4, FAA1, FAA2, FAA3, FAA4, IAH1, ALD6